Thiamine metabolism in Enterobacter aerogenes (strain ATCC 13048 / DSM 30053 / JCM 1235 / KCTC 2190 / NBRC 13534 / NCIMB 10102 / NCTC 10006)
Subsystem of Path2Models BMID000000141327, a genome-scale metabolic model of Enterobacter aerogenes (strain ATCC 13048 / DSM 30053 / JCM 1235 / KCTC 2190 / NBRC 13534 / NCIMB 10102 / NCTC 10006). It holds 15 reactions and 17 genes.
The model assigns no subsystems; reactions are grouped by the KEGG pathway of their KEGG reaction, so a group may be only a fragment of its pathway. Arrows are two-way because the pipeline did not curate directions.

1. L-cysteine:[ThiI] sulfurtransferase (MNXR48815_i), EC 2.8.1.7
   L-cysteine zwitterion + [Enzyme]-cysteine ⇌ L-alanine zwitterion + [Enzyme]-S-sulfanylcysteine  (intracellular)
   Genes: EAE_00785 or EAE_17145

2. R07461 (MNXR17315_i)
   [Enzyme]-S-sulfanylcysteine + C15813 ⇌ C15814  (intracellular)
   Genes: EAE_12585

3. ATP:4-methyl-5-(2-hydroxyethyl)-thiazole 2-phosphotransferase (MNXR2946_i), EC 2.7.1.50
   H(+) + ADP + 4-methyl-5-(2-phosphonatooxyethyl)thiazole(2-) ⇌ ATP + 5-(2-hydroxyethyl)-4-methylthiazole  (intracellular)
   Genes: EAE_23680 or MetaCyc_GHNA_4798_MONOMER

4. Thiamin hydrolase (MNXR59331_i), EC 3.5.99.2
   H2O + Thiamine ⇌ H(+) + 4-amino-5-hydroxymethyl-2-methylpyrimidine + 5-(2-hydroxyethyl)-4-methylthiazole  (intracellular)
   Genes: EAE_19500

5. R03472 (MNXR15334_i)
   4-amino-5-hydroxymethyl-2-methylpyrimidine ⇌ 5-amino-1-(5-phosphonato-D-ribosyl)imidazol-3-ium  (intracellular)
   Genes: EAE_08180

6. ATP:4-amino-5-hydroxymethyl-2-methylpyrimidine 5-phosphotransferase (MNXR2985_i), EC 2.7.1.49
   H(+) + ADP + 4-amino-2-methyl-5-phosphonatomethylpyrimidine(2-) ⇌ ATP + 4-amino-5-hydroxymethyl-2-methylpyrimidine  (intracellular)
   Genes: EAE_23675 or MetaCyc_GHNA_4797_MONOMER

7. ATP:4-amino-2-methyl-5-phosphomethylpyrimidine phosphotransferase (MNXR55840_i), EC 2.7.4.7
   2-Methyl-4-amino-5-hydroxymethylpyrimidine diphosphate + ADP ⇌ ATP + 4-amino-2-methyl-5-phosphonatomethylpyrimidine(2-)  (intracellular)
   Genes: EAE_23675 or MetaCyc_GHNA_4797_MONOMER

8. 2-methyl-4-amino-5-hydroxymethylpyrimidine-diphosphate:4-methyl-5-(2-phosphoethyl)-thiazole 2-methyl-4-aminopyridine-5-methenyltransferase (MNXR55960_i), EC 2.5.1.3
   H(+) + 2-Methyl-4-amino-5-hydroxymethylpyrimidine diphosphate + 4-methyl-5-(2-phosphonatooxyethyl)thiazole(2-) ⇌ diphosphate(3-) + thiamine(1+) monophosphate(2-)  (intracellular)
   Genes: EAE_08175 or MetaCyc_GHNA_1673_MONOMER

9. ATP:[ThiS] adenylyltransferase (MNXR17314_i), EC 2.7.7.73
   diphosphate(3-) + C15813 ⇌ C15810 + ATP  (intracellular)
   Genes: EAE_08170

10. ATP:thiamin-phosphate phosphotransferase (MNXR55959_i), EC 2.7.4.16
   ATP + thiamine(1+) monophosphate(2-) ⇌ ADP + Thiamine diphosphate  (intracellular)
   Genes: EAE_12555 or MetaCyc_GHNA_2563_MONOMER

11. Thiamin diphosphate phosphohydrolase (MNXR55934_i), EC 3.6.1.15
   H2O + Thiamine diphosphate ⇌ H(+) + thiamine(1+) monophosphate(2-) + phosphate  (intracellular)
   Genes: EAE_12555

12. ATP:thiamine phosphotransferase (MNXR59332_i), EC 2.7.1.89
   H(+) + thiamine(1+) monophosphate(2-) + ADP ⇌ ATP + Thiamine  (intracellular)
   Genes: EAE_16435

13. thiamin monophosphate phosphohydrolase (MNXR59333_i), EC 3.1.3.-
   H2O + thiamine(1+) monophosphate(2-) ⇌ phosphate + Thiamine  (intracellular)
   Genes: EAE_16435

14. 1-Deoxy-D-xylulose-5-phosphate pyruvate-lyase (carboxylating) (MNXR1819_i), EC 2.2.1.7
   H(+) + pyruvate + D-glyceraldehyde 3-phosphate ⇌ CO(2) + 1-deoxy-D-xylulose 5-phosphate(2-)  (intracellular)
   Genes: EAE_12570 or MetaCyc_GHNA_2566_MONOMER

15. 2-(2-carboxy-4-methylthiazol-5-yl)ethyl phosphate isomerase (MNXR19154_i), EC 5.3.99.10
   2-(2-carboxy-4-methylthiazol-5-yl)ethyl phosphate ⇌ (R,Z)- 2-(2-carboxy-4-methylthiazol-5(2H)-ylidene)ethyl phosphate  (intracellular)

Genes: EAE_12555, MetaCyc_GHNA_2563_MONOMER, EAE_16435, EAE_19500, EAE_12585, EAE_00785, EAE_17145, EAE_08170, EAE_08180, EAE_23680, MetaCyc_GHNA_4798_MONOMER, EAE_23675, MetaCyc_GHNA_4797_MONOMER, EAE_08175, MetaCyc_GHNA_1673_MONOMER, EAE_12570, MetaCyc_GHNA_2566_MONOMER